Citrate cycle (TCA cycle) in Yarrowia lipolytica
Subsystem of v4.1.2 (Halion1/dFBA-Y.lipo), a genome-scale metabolic model of Yarrowia lipolytica. It holds 33 reactions and 31 genes.

1. citrate to cis-aconitate(3-), cytoplasmic, EC 4.2.1.3
   citrate ⇌ cis-aconitate + H2O  (cytoplasm)
   Genes: YALI0D09361g or YALI0E14949g
   Evidence: PMID 15975908

2. cis-aconitate(3-) to isocitrate, EC 4.2.1.3
   cis-aconitate + H2O ⇌ isocitrate  (cytoplasm)
   Genes: YALI0D09361g or YALI0E14949g
   Evidence: PMID 15975908

3. isocitrate dehydrogenase (NADP), EC 1.1.1.42
   isocitrate + NADP(+) → 2-oxoglutarate + carbon dioxide + NADPH  (cytoplasm)
   Genes: YALI0F04095g
   Evidence: PMID 9175438
   Note: Reaction included due to orthology and bidirectional BLAST with S. cerevisiae gene, added by getModelFromHomology

4. fumarase, cytoplasmic, EC 4.2.1.2
   fumarate + H2O ⇌ (S)-malate  (cytoplasm)
   Genes: YALI0C06776g
   Evidence: PMID 11585823, 20231875
   Note: Reaction included due to orthology and bidirectional BLAST with S. cerevisiae gene, added by getModelFromHomology

5. malate dehydrogenase, cytoplasmic, EC 1.1.1.37
   (S)-malate + NAD ⇌ H+ + NADH + oxaloacetate  (cytoplasm)
   Genes: YALI0E14190g
   Evidence: PMID 11914276
   Note: Reaction included due to bidirectional BLAST with S. cerevisiae gene, added by getModelFromHomology

6. phosphoenolpyruvate carboxykinase, EC 4.1.1.49
   ATP + oxaloacetate → ADP + carbon dioxide + phosphoenolpyruvate  (cytoplasm)
   Genes: YALI0C16995g
   Note: Reaction included due to orthology and bidirectional BLAST with S. cerevisiae gene, added by getModelFromHomology

7. glycine cleavage system, EC 1.4.4.2, 1.8.1.4, 2.1.2.10
   L-glycine + NAD + THF → 5,10-methylenetetrahydrofolate + ammonium + carbon dioxide + NADH  (mitochondrion)
   Genes: YALI0E00242g and YALI0F02849g and YALI0D20768g and YALI0A09856g
   Note: Reaction included due to orthology and bidirectional BLAST with S. cerevisiae gene, added by getModelFromHomology, manual curated grRules

8. isocitrate dehydrogenase (NADP+), peroxisomal, EC 1.1.1.42
   isocitrate + NADP(+) → 2-oxoglutarate + carbon dioxide + NADPH  (peroxisome)
   Genes: YALI0F04095g
   Evidence: PMID 9175438
   Note: Reaction included due to orthology and bidirectional BLAST with S. cerevisiae gene, added by getModelFromHomology

9. itaconate-CoA ligase (ADP-forming), EC 6.2.1.5
   ATP + coenzyme A + itaconate ⇌ ADP + itaconyl-CoA + phosphate  (mitochondrion)
   Genes: YALI0D04741g and YALI0E24013g
   Evidence: PMID 9874242
   Note: Reaction included due to orthology and bidirectional BLAST with S. cerevisiae gene, added by getModelFromHomology

10. malate dehydrogenase, peroxisomal, EC 1.1.1.37
   (S)-malate + NAD ⇌ H+ + NADH + oxaloacetate  (peroxisome)
   Genes: YALI0D16753g or YALI0E14190g
   Evidence: PMID 9175438
   Note: Reaction included due to bidirectional BLAST with S. cerevisiae gene, added by getModelFromHomology

11. citrate synthase, peroxisomal, EC 2.3.3.16
   acetyl-CoA + H2O + oxaloacetate → coenzyme A + H+ + citrate  (peroxisome)
   Genes: YALI0E00638g or YALI0E02684g
   Evidence: PMID 10587442
   Note: Reaction included due to bidirectional BLAST with S. cerevisiae gene, added by getModelFromHomology

12. pyruvate carboxylase, EC 6.4.1.1
   ATP + bicarbonate + pyruvate → ADP + H+ + oxaloacetate + phosphate  (cytoplasm)
   Genes: YALI0C24101g or YALI0E07271g
   Note: Reaction included due to bidirectional BLAST with S. cerevisiae gene, added by getModelFromHomology

13. pyruvate dehydrogenase, EC 1.2.4.1, 1.8.1.4, 2.3.1.12
   coenzyme A + NAD + pyruvate → acetyl-CoA + carbon dioxide + NADH  (mitochondrion)
   Genes: YALI0E27005g and YALI0F20702g and YALI0D20768g and YALI0B09845g and YALI0D23683g
   Evidence: PMID 8433986
   Note: Reaction included due to orthology and bidirectional BLAST with S. cerevisiae gene, added by getModelFromHomology, manual curated grRules

14. citrate synthase, EC 2.3.3.1
   acetyl-CoA + H2O + oxaloacetate → citrate + coenzyme A + H+  (mitochondrion)
   Genes: YALI0E00638g or YALI0E02684g
   Evidence: PMID 9140965
   Note: Reaction included due to orthology and bidirectional BLAST with S. cerevisiae gene, added by getModelFromHomology

15. citrate to cis-aconitate(3-), EC 4.2.1.3
   citrate ⇌ cis-aconitate + H2O  (mitochondrion)
   Genes: YALI0D09361g or YALI0E14949g
   Evidence: PMID 21623372

16. cis-aconitate(3-) to isocitrate, EC 4.2.1.3
   cis-aconitate + H2O ⇌ isocitrate  (mitochondrion)
   Genes: YALI0D09361g or YALI0E14949g
   Evidence: PMID 21623372

17. isocitrate dehydrogenase (NAD+), EC 1.1.1.41
   isocitrate + NAD → 2-oxoglutarate + carbon dioxide + NADH  (mitochondrion)
   Genes: YALI0D06303g or (YALI0E05137g and YALI0D06303g) or YALI0E05137g
   Evidence: PMID 1644826

18. oxoglutarate dehydrogenase (lipoamide), EC 1.2.4.2, 1.8.1.4, 2.3.1.61
   2-oxoglutarate + H+ + lipoamide → carbon dioxide + S(8)-succinyldihydrolipoamide  (mitochondrion)
   Genes: YALI0E16929g and YALI0D20768g and YALI0E33517g
   Evidence: PMID 10224250
   Note: Reaction included due to bidirectional BLAST with S. cerevisiae gene, added by getModelFromHomology

19. oxoglutarate dehydrogenase (dihydrolipoamide S-succinyltransferase), EC 1.2.4.2, 1.8.1.4, 2.3.1.61
   coenzyme A + S(8)-succinyldihydrolipoamide → dihydrolipoamide + succinyl-CoA  (mitochondrion)
   Genes: YALI0E16929g and YALI0D20768g and YALI0E33517g
   Evidence: PMID 2178788
   Note: Reaction included due to bidirectional BLAST with S. cerevisiae gene, added by getModelFromHomology

20. glycine-cleavage complex (lipoamide), EC 1.2.4.2, 1.4.4.2, 1.8.1.4, 2.1.2.10, 2.3.1.61
   dihydrolipoamide + NAD → H+ + lipoamide + NADH  (mitochondrion)
   Genes: YALI0E00242g and YALI0F02849g and YALI0D20768g and YALI0A09856g
   Note: Reaction included due to orthology and bidirectional BLAST with S. cerevisiae gene, added by getModelFromHomology, manual curated grRules

21. glycine-cleavage complex (lipoamide), EC 1.4.4.2, 1.8.1.4, 2.1.2.10
   H+ + L-glycine + lipoamide → carbon dioxide + S(8)-aminomethyldihydrolipoamide  (mitochondrion)
   Genes: YALI0E00242g and YALI0F02849g and YALI0D20768g and YALI0A09856g
   Note: Reaction included due to orthology and bidirectional BLAST with S. cerevisiae gene, added by getModelFromHomology, manual curated grRules

22. glycine-cleavage system (lipoamide), EC 1.4.4.2, 1.8.1.4, 2.1.2.10
   S(8)-aminomethyldihydrolipoamide + THF → 5,10-methylenetetrahydrofolate + ammonium + dihydrolipoamide  (mitochondrion)
   Genes: YALI0E00242g and YALI0F02849g and YALI0D20768g and YALI0A09856g
   Note: Reaction included due to orthology and bidirectional BLAST with S. cerevisiae gene, added by getModelFromHomology, manual curated grRules

23. succinate-CoA ligase (ADP-forming), EC 6.2.1.5
   ADP + phosphate + succinyl-CoA → ATP + coenzyme A + succinate  (mitochondrion)
   Genes: YALI0D04741g and YALI0E24013g
   Evidence: PMID 9874242
   Note: Reaction included due to orthology and bidirectional BLAST with S. cerevisiae gene, added by getModelFromHomology

24. succinate dehydrogenase (ubiquinone-6), EC 1.3.5.1
   succinate + ubiquinone-6 ⇌ fumarate + ubiquinol-6  (mitochondrion)
   Genes: YALI0A14784g and YALI0D11374g and YALI0E29667g and YALI0D23397g
   Evidence: PMID 9929002
   Note: Reaction included due to orthology and bidirectional BLAST with S. cerevisiae gene, added by getModelFromHomology, manual curated grRules

25. fumarase, EC 4.2.1.2
   fumarate + H2O ⇌ (S)-malate  (mitochondrion)
   Genes: YALI0C06776g
   Evidence: PMID 9627400
   Note: Reaction included due to orthology and bidirectional BLAST with S. cerevisiae gene, added by getModelFromHomology

26. malate dehydrogenase, EC 1.1.1.37
   (S)-malate + NAD ⇌ H+ + NADH + oxaloacetate  (mitochondrion)
   Genes: YALI0D16753g or YALI0E14190g
   Evidence: PMID 9175438

27. 2-methylcitrate synthase, EC 2.3.3.1
   H2O + oxaloacetate + propionyl-CoA → 2-methylcitrate + coenzyme A + H+  (mitochondrion)
   Genes: YALI0E00638g or YALI0E02684g
   Evidence: PMID 16332871

28. isocitrate dehydrogenase, EC 1.1.1.42
   isocitrate + NADP(+) → 2-oxoglutarate + carbon dioxide + NADPH  (mitochondrion)
   Genes: YALI0F04095g
   Evidence: PMID 1989987, 8099357
   Note: Reaction included due to bidirectional BLAST with S. cerevisiae gene, added by getModelFromHomology

29. tetrahydrofolate aminomethyltransferase, EC 1.4.4.2, 1.8.1.4, 2.1.2.10
   5,10-methenyl-THF + H2O → 5-formyltetrahydrofolic acid + H+  (mitochondrion)
   Genes: YALI0E00242g and YALI0F02849g and YALI0D20768g and YALI0A09856g
   Note: Reaction included due to orthology and bidirectional BLAST with S. cerevisiae gene, added by getModelFromHomology, manual curated grRules

30. ATP-citrate lyase, EC 2.3.3.8
   ATP + citrate + coenzyme A → acetyl-CoA + ADP + oxaloacetate + phosphate  (cytoplasm)
   Genes: YALI0E34793g and YALI0D24431g
   Note: Reaction curated by previous model reconstruction (iNL895, iYL619_PCP, etc.)

31. glycine-cleavage complex (lipoylprotein), EC 1.4.4.2, 1.8.1.4, 2.1.2.10
   H+ + L-glycine + lipoylprotein → carbon dioxide + S(8)-aminomethyldihydrolipoylprotein  (mitochondrion)
   Genes: YALI0E00242g and YALI0F02849g and YALI0D20768g and YALI0A09856g
   Note: Reaction included due to orthology and bidirectional BLAST with S. cerevisiae gene, added by getModelFromHomology, manual curated grRules

32. glycine-cleavage complex (lipoylprotein), EC 1.4.4.2, 1.8.1.4, 2.1.2.10
   S(8)-aminomethyldihydrolipoylprotein + THF → 5,10-methylenetetrahydrofolate + ammonium + dihydrolipoylprotein  (mitochondrion)
   Genes: YALI0E00242g and YALI0F02849g and YALI0D20768g and YALI0A09856g
   Note: Reaction included due to orthology and bidirectional BLAST with S. cerevisiae gene, added by getModelFromHomology, manual curated grRules

33. glycine-cleavage complex (lipoylprotein), EC 1.4.4.2, 1.8.1.4, 2.1.2.10
   dihydrolipoylprotein + NAD → H+ + lipoylprotein + NADH  (mitochondrion)
   Genes: YALI0E00242g and YALI0F02849g and YALI0D20768g and YALI0A09856g
   Note: Reaction included due to orthology and bidirectional BLAST with S. cerevisiae gene, added by getModelFromHomology, manual curated grRules

Genes: YALI0E00638g, YALI0E02684g, YALI0D09361g, YALI0E14949g, YALI0C06776g, YALI0E00242g, YALI0F02849g, YALI0D20768g, YALI0A09856g, YALI0D06303g, YALI0E05137g, YALI0F04095g, YALI0D04741g, YALI0E24013g, YALI0D16753g, YALI0E14190g, YALI0E16929g, YALI0E33517g, YALI0C16995g, YALI0C24101g, YALI0E07271g, YALI0E27005g, YALI0F20702g, YALI0B09845g, YALI0D23683g, YALI0A14784g, YALI0D11374g, YALI0E29667g, YALI0D23397g, YALI0E34793g, YALI0D24431g